Phosphatidylcholine Biosynthesis PC(22:1(13Z)/20:2(11Z,14Z)) (PW168314)

Organism: Rattus norvegicus
Category: Metabolic
Propagated by homology from PW015709

Reactions among these elements:
1. Ethanolamine + Adenosine triphosphate => O-Phosphoethanolamine + Adenosine diphosphate + Hydrogen Ion; enzyme: Choline/ethanolamine kinase (Chka)
2. Cytidine triphosphate + O-Phosphoethanolamine => Pyrophosphate + CDP-ethanolamine; enzyme: Ethanolamine-phosphate cytidylyltransferase (Pcyt2)
3. CDP-ethanolamine + DG(22:1(13Z)/20:2(11Z,14Z)/0:0) => Cytidine monophosphate + PE(22:1(13Z)/20:2(11Z,14Z)); enzyme: Choline/ethanolaminephosphotransferase
4. S-Adenosylmethionine + PE(22:1(13Z)/20:2(11Z,14Z)) => S-Adenosylhomocysteine + PE-NMe(22:1(13Z)/20:2(11Z,14Z)); enzyme: Phosphatidylethanolamine N-methyltransferase
5. PE-NMe(22:1(13Z)/20:2(11Z,14Z)) + S-Adenosylmethionine => PE-NMe2(22:1(13Z)/20:2(11Z,14Z)) + S-Adenosylhomocysteine; enzyme: Phosphatidylethanolamine N-methyltransferase
6. S-Adenosylmethionine + PE-NMe2(22:1(13Z)/20:2(11Z,14Z)) => S-Adenosylhomocysteine + PC(22:1(13Z)/20:2(11Z,14Z)); enzyme: Phosphatidylethanolamine N-methyltransferase
7. Choline + Adenosine triphosphate => Phosphorylcholine + Adenosine diphosphate; enzyme: Choline/ethanolamine kinase (Chka)
8. Phosphorylcholine + Cytidine triphosphate + Hydrogen Ion => CDP-Choline + Pyrophosphate; enzyme: Choline-phosphate cytidylyltransferase (Pcyt1a)
9. CDP-Choline + DG(22:1(13Z)/20:2(11Z,14Z)/0:0) => Cytidine monophosphate + Hydrogen Ion + PC(22:1(13Z)/20:2(11Z,14Z)); enzyme: Choline/ethanolaminephosphotransferase
10. Phosphorylcholine => CDP-Choline; enzyme: Choline-phosphate cytidylyltransferase A (Pcyt2)
11. PS(22:1(13Z)/20:2(11Z,14Z)) => PE(22:1(13Z)/20:2(11Z,14Z)) + Carbon dioxide; enzyme: Phosphatidylserine decarboxylase

Proteins:
Ethanolamine-phosphate cytidylyltransferase (Pcyt2, Q6AZ30); Ethanolamine-phosphate cytidylyltransferase (Pcyt2, O88637); Phosphatidylethanolamine N-methyltransferase (Pemt, Q08388); Phosphatidylethanolamine N-methyltransferase (Pemt, Q5BK89); Choline-phosphate cytidylyltransferase; Choline/ethanolamine kinase; Choline/EthanolaminePhosphoTransferase

Genes in the diagram:
Pcyt1b, Etnk2, Selenoi, Pisd

Metabolites:
Adenosine diphosphate; Adenosine triphosphate; Carbon dioxide; CDP-Choline; CDP-ethanolamine; Choline; Cytidine monophosphate; Cytidine triphosphate; DG(22:1(13Z)/20:2(11Z,14Z)/0:0); Ethanolamine; Hydrogen Ion; O-Phosphoethanolamine; PC(22:1(13Z)/20:2(11Z,14Z)); PE(22:1(13Z)/20:2(11Z,14Z)); PE-NMe(22:1(13Z)/20:2(11Z,14Z)); PE-NMe2(22:1(13Z)/20:2(11Z,14Z)); Phosphorylcholine; PS(22:1(13Z)/20:2(11Z,14Z)); Pyrophosphate; S-Adenosylhomocysteine; S-Adenosylmethionine

Description:
Phosphatidylcholines (PC) are a class of phospholipids that incorporate a phosphocholine headgroup into a diacylglycerol backbone. They are the most abundant phospholipid in eukaryotic cell membranes and has both structural and signalling roles. In eukaryotes, there exist two phosphatidylcholine biosynthesis pathways: the Kennedy pathway and the methylation pathway. The Kennedy pathway begins with the direct phosphorylation of free choline into phosphocholine followed by conversion into CDP-choline and subsequently phosphatidylcholine. It is the major synthesis route in animals. The methylation pathway involves the 3 successive methylations of phosphatidylethanolamine to form phosphatidylcholine. The first reaction of the Kennedy pathway involves the cytosol-localized enzyme choline/ethanolamine kinase catalyzing the conversion of choline into phosphocholine. Second, choline-phosphate cytidylyltransferase, localized to the endoplasmic reticulum membrane, catalyzes the conversion of phosphocholine to CDP-choline. Last, choline/ethanolaminephosphotransferase catalyzes phosphatidylcholine biosynthesis from CDP-choline. It requires either magnesium or manganese ions as cofactors. A parallel Kennedy pathway forms phosphatidylethanolamine from ethanolamine - the only difference being a different enzyme, ethanolamine-phosphate cytidylyltransferase, catalyzing the second step. Phosphatidylethanolamine is also synthesized from phosphatidylserine in the mitochondrial membrane by phosphatidylserine decarboxylase. Phosphatidylethanolamine funnels into the methylation pathway in which phosphatidylethanolamine N-methyltransferase (PEMT) then catalyzes three sequential N-methylation steps to convert phosphatidylethanolamine to phosphatidylcholine. PEMT uses S-adenosyl-L-methionine as a methyl donor.